One subsystem of AGORA2 Enterococcus faecium HM1073, a genome-scale metabolic model of Enterococcus faecium HM1073, version 2.01: 7 reactions and 3 genes.

reaction | equation | compartment | EC | gene rule | PMID
arabinotriose arabinosidase | Arabinotriose + 2 Water => 3 L-arabinose | extracellular space | 3.2.1.55 | SSI_RS08855 or SSI_RS08880 | -
a-galactosidase (melibiose) | Water + Melibiose => D-Galactose + D-glucose | cytosol | 3.2.1.22 | SSI_RS14890 | -
a-galactosidase (stachyose) | Water + Stachyose <=> D-Galactose + Raffinose | cytosol | 3.2.1.22 | SSI_RS14890 | -
Raffinose galactohydrolase | Water + Raffinose => D-Galactose + Sucrose | cytosol | 3.2.1.22 | SSI_RS14890 | -
Beta-2-1 fructan degradation, extracellular | 2 Water + Kestose (2 fru, 1 glc inulin-type fructo-oligosaccharide) => 2 D-Fructose + D-glucose | extracellular space | 3.2.1.65 | - | -
Beta-2-1 fructan degradation, extracellular | 4 Water + Kestopentaose (4 fru, 1 glc inulin-type fructo-oligosaccharide) => 4 D-Fructose + D-glucose | extracellular space | 3.2.1.65 | - | -
Beta-2-1 fructan degradation, extracellular | 3 Water + Kestotetraose (3 fru, 1 glc inulin-type fructo-oligosaccharide) => 3 D-Fructose + D-glucose | extracellular space | 3.2.1.65 | - | -

Subsystem: Plant polysaccharide degradation